Organism: Homo sapiens
Category: Metabolic

## Reactions
1. NADH + Dihydroxyacetone phosphate + Hydrogen Ion => NAD + Glycerol 3-phosphate; catalyst: Glycerol-3-phosphate dehydrogenase [NAD(+)], cytoplasmic (GPD1)
2. Isotetracosanoyl-CoA + Glycerol 3-phosphate => Coenzyme A + LPA(i-24:0/0:0); catalyst: Glycerol-3-phosphate acyltransferase 1, mitochondrial (GPAM)
3. Heptadecanoyl-CoA + LPA(i-24:0/0:0) => Coenzyme A + PA(i-24:0/17:0); catalyst: 1-acyl-sn-glycerol-3-phosphate acyltransferase alpha (AGPAT1)
4. PA(i-24:0/17:0) + Water => DG(i-24:0/17:0/0:0) + Phosphate; catalyst: Phosphatidate phosphatase LPIN1 (LPIN1)
5. DG(i-24:0/17:0/0:0) + Isooctadecanoyl-CoA => Coenzyme A + TG(i-24:0/17:0/i-18:0); catalyst: Diacylglycerol O-acyltransferase 1 (DGAT1)

## Linked pathways
Glycolysis via Dihydroxyacetone phosphate

## Proteins
Glycerol-3-phosphate acyltransferase 1, mitochondrial (GPAM, Q9HCL2); Glycerol-3-phosphate dehydrogenase [NAD(+)], cytoplasmic (GPD1, P21695); 1-acyl-sn-glycerol-3-phosphate acyltransferase alpha (AGPAT1, Q99943); Diacylglycerol O-acyltransferase 1 (DGAT1, O75907); Phosphatidate phosphatase LPIN1 (LPIN1, Q14693)

## Metabolites
Coenzyme A; DG(i-24:0/17:0/0:0); Dihydroxyacetone phosphate; Glycerol 3-phosphate; Heptadecanoyl-CoA; Hydrogen Ion; Isooctadecanoyl-CoA; Isotetracosanoyl-CoA; LPA(i-24:0/0:0); NAD; NADH; PA(i-24:0/17:0); Phosphate; TG(i-24:0/17:0/i-18:0); Water

## Summary
A triglyceride (TG, triacylglycerol, TAG, or triacylglyceride) is an ester derived from glycerol and three fatty acids. Triglycerides are the main constituents of body fat in humans and other animals, as well as vegetable fat. They are also present in the blood to enable the bidirectional transference of adipose fat and blood glucose from the liver, and are a major component of human skin oils. (Wikipedia) De novo biosynthesis of triglycerides is also known as the phosphatidic acid pathway, and it is mainly associated with the liver and adipose tissue. All membrane-localized enzymes are coloured dark green in the image. First, dihydroxyacetone phosphate (or glycerone phosphate) from glycolysis is used by the cytosolic enzyme glycerol-3-phosphate dehydrogenase [NAD(+)] to synthesize sn-glycerol 3-phosphate. Second, the mitochondrial outer membrane enzyme glycerol-3-phosphate acyltransferase esterifies an acyl-group to the sn-1 position of sn-glycerol 3-phosphate to form 1-acyl-sn-glycerol 3-phosphate (lysophosphatidic acid or LPA). The next three steps are localized to the endoplasmic reticulum membrane. The enzyme 1-acyl-sn-glycerol-3-phosphate acyltransferase converts LPA into phosphatidic acid (1,2-diacyl-sn-glycerol 3-phosphate) by esterifying an acyl-group to the sn-2 position of the glycerol backbone. Next, magnesium-dependent phosphatidate phosphatase catalyzes the conversion of phosphatidic acid into diacylglycerol. Last, the enzyme diacylglycerol O-acyltransferase synthesizes triacylglycerol from diacylglycerol and a fatty acyl-CoA.

## References
PMID 18238778, PMID 21873652, PMID 16214399, PMID 8944226, PMID 24549054, PMID 7772607, PMID 14702039, PMID 17974005

Pathway: De Novo Triacylglycerol Biosynthesis TG(i-24:0/17:0/i-18:0) (SMP0042648, PW043552)